Path2Models BMID000000141236: Phenylpropanoid biosynthesis
Organism: Streptococcus pyogenes serotype M5 (strain Manfredo)
1 reaction and 1 gene.
The model assigns no subsystems; reactions are grouped by the KEGG pathway of their KEGG reaction, so a group may be only a fragment of its pathway. Arrows are two-way because the pipeline did not curate directions.

reaction | equation | compartment | EC | gene rule | PMID
MNXR942_i: beta-D-Glucosyl-2-coumarinate glucohydrolase | H2O + cis-beta-D-glucosyl-2-hydroxycinnamate ⇌ cis-2-coumarate + D-glucopyranose | intracellular | 3.2.1.21 | SpyM50542 | -